Vitamin A metabolism in Homo sapiens
Subsystem of HOP92 (SysBioChalmers/EnzymeConstrained_humanModels), a genome-scale metabolic model of Homo sapiens. It holds 5 reactions and 4 genes.

reaction | equation | compartment | EC | gene rule | PMID
RDH2a: Retinol Dehydrogenase (9-Cis, NADPH) | 9-cis-retinol + NADP+ -> 9-cis-retinal + H+ + NADPH | cytosol | 1.1.1.105 | RDH11 or RDH13 or RDH14 | 12226107, 12372410, 12435598, 1503811, 15258582, 15322982
RE1906C: RE1906 | 9-cis-retinal + H+ + NADPH + O2 -> 4-OH-retinal + H2O + NADP+ | cytosol | 2.5.1.18 | - | 9647871
RE1905C: RE1905 | 11-cis-retinal + H+ + NADPH + O2 -> 4-OH-9-cis-retinal + H2O + NADP+ | cytosol | 2.5.1.18 | - | 9647871
RETFA: Retinol Acyltransferase | retinol + R Total 2 Coenzyme A -> CoA + Fatty Acid Retinol | cytosol | 2.3.1.76 | - | 1503811
RETH: Retinyl Ester Hydrolase | H2O + Fatty Acid Retinol -> H+ + retinol + R Total 2 Position | cytosol | - | PNPLA4 | 1503811, 15955102